Chloroalkane and chloroalkene degradation - Mycoplasmoides gallisepticum R(high)
KEGG pathway mgh00625
Organism: Mycoplasmoides gallisepticum R(high) (Prokaryotes > Bacteria > Mycoplasmatota > Mycoplasmoides)
The steps and any description are KEGG's general ones. This genome's genes are matched to them by orthology.
Class: Metabolism > Xenobiotics biodegradation and metabolism

## Reactions
Chloroacetaldehyde => Chloroacetic acid. Chloroacetaldehyde + NAD+ + H2O <=> Chloroacetic acid + NADH + H+ (R05286, EC 1.2.1.3). Catalysed by aldehyde dehydrogenase (NAD+): MGAH_0590.
trans-3-Chloroallyl aldehyde => trans-3-Chloroacrylic acid. trans-3-Chloroallyl aldehyde + H2O <=> trans-3-Chloroacrylic acid + 2 H+ (R05237, EC 1.2.1.3). Catalysed by aldehyde dehydrogenase (NAD+): MGAH_0590.
cis-3-Chloroallyl aldehyde => cis-3-Chloroacrylic acid. cis-3-Chloroallyl aldehyde + H2O <=> cis-3-Chloroacrylic acid + 2 H+ (R05238, EC 1.2.1.3). Catalysed by aldehyde dehydrogenase (NAD+): MGAH_0590.
